One subsystem of 16bestgem Ectocarpus sp7, a genome-scale metabolic model of Ectocarpus: 10 reactions and 21 genes.

1. RXN-16112
   (7Z,10Z,13Z,16Z)-3-oxodocosatetraenoyl-CoA + NADPH + H+ -> (3R,7Z,10Z,13Z,16Z)-3-hydroxydocosatetraenoyl-CoA + NADP+  (cytosol)
   Genes: (Ec_16_000520_1) or (Ec_12_003500_1)

2. RXN-16113
   (3R,7Z,10Z,13Z,16Z)-3-hydroxydocosatetraenoyl-CoA -> (2E,7Z,10Z,13Z,16Z)-docosapentaenoyl-CoA + H2O  (cytosol)
   Genes: (Ec_25_001190_1) or (Ec_10_003910_1)

3. RXN-16114
   (2E,7Z,10Z,13Z,16Z)-docosapentaenoyl-CoA + NADPH + H+ -> adrenoyl-CoA + NADP+  (cytosol)
   Genes: (Ec_12_004060_1) or (Ec_06_002600_1)

4. RXN-17109
   (9Z,12Z,15Z,18Z)-3-oxotetracosatetraenoyl-CoA + NADPH + H+ -> (3R,9Z,12Z,15Z,18Z)-3-hydroxytetracosatetraenoyl-CoA + NADP+  (cytosol)
   Genes: (Ec_16_000520_1) or (Ec_12_003500_1)

5. RXN-17110
   (3R,9Z,12Z,15Z,18Z)-3-hydroxytetracosatetraenoyl-CoA -> (2E,9Z,12Z,15Z,18Z)-tetracosapentaenoyl-CoA + H2O  (cytosol)
   Genes: (Ec_25_001190_1) or (Ec_10_003910_1)

6. RXN-17111
   (2E,9Z,12Z,15Z,18Z)-tetracosapentaenoyl-CoA + NADPH + H+ -> (9Z,12Z,15Z,18Z)-tetracosatetraenoyl-CoA + NADP+  (cytosol)
   Genes: (Ec_12_004060_1) or (Ec_06_002600_1)

7. RXN-17112
   2 a ferrocytochrome b5 + 2 H+ + dioxygen + (9Z,12Z,15Z,18Z)-tetracosatetraenoyl-CoA -> (6Z,9Z,12Z,15Z,18Z)-tetracosapentaenoyl-CoA + 2 H2O + 2 a ferricytochrome b5  (cytosol)
   Genes: Ec_00_010200_1 and Ec_00_010200_2

8. acyl-CoA oxidase
   (6Z,9Z,12Z,15Z,18Z)-tetracosapentaenoyl-CoA + dioxygen -> (2E,6Z,9Z,12Z,15Z,18Z)-tetracosahexaenoyl-CoA + hydrogen peroxide  (cytosol)
   Genes: (Ec_26_004320_2 and Ec_26_004320_1) or (Ec_22_002920_1) or (Ec_26_003940_1 and Ec_26_003940_2)

9. enoyl-CoA hydratase
   (2E,6Z,9Z,12Z,15Z,18Z)-tetracosahexaenoyl-CoA + H2O -> (3S,6Z,9Z,12Z,15Z,18Z)-3-hydroxytetracosapentaenoyl-CoA  (cytosol)
   Genes: (Ec_01_005510_1) or (Ec_19_004630_1) or (Ec_16_001250_1) or (Ec_27_000860_1) or (Ec_16_003560_1) or (Ec_14_006530_1 and Ec_14_006530_2)

10. rxn07743
   (6Z,9Z,12Z,15Z,18Z)-3-oxotetracosapentaenoyl-CoA + CoA -> (4Z,7Z,10Z,13Z,16Z)-docosapentaenoyl-CoA + acetyl-CoA  (cytosol)
   Genes: (Ec_26_003940_1 and Ec_26_003940_2) or (Ec_19_004630_1) or (Ec_16_001250_1) or (Ec_24_000870_1)

Subsystem: (4Z,7Z,10Z,13Z,16Z)-docosapentaenoate biosynthesis (6-desaturase)